iYO844 (felipeg210303/GEMcompare): Valine, leucine, and isoleucine metabolism
Organism: an organism or community that the file does not name
20 reactions and 20 genes.
The model file names no subsystems; reactions are grouped by the subsystem or pathway that their identifiers have in BiGG, VMH, KEGG or MetaCyc, so a group may be only a fragment of its pathway.

1. acetolactate synthase (Also catalyzes ACHBS) (ACLS), EC 2.2.1.6
   h + 2 pyr → alac-S + co2  (cytoplasm)
   Genes: BG10471 or (BG10671 and BG10670)

2. ketol-acid reductoisomerase (2,3-dihydroxy-3-methylbutanoate) (KARA1), EC 1.1.1.383, 1.1.1.86
   23dhmb + nadp ⇌ alac-S + h + nadph  (cytoplasm)
   Genes: BG10672

3. dihydroxy-acid dehydratase (2,3-dihydroxy-3-methylbutanoate) (DHAD1), EC 4.2.1.9
   23dhmb → 3mob + h2o  (cytoplasm)
   Genes: BG11532

4. 2-isopropylmalate synthase (IPPS), EC 2.3.3.13
   3mob + accoa + h2o → 3c3hmp + coa + h  (cytoplasm)
   Genes: BG11948

5. 2-isopropylmalate hydratase (IPPMIb), EC 4.2.1.33
   2ippm + h2o ⇌ 3c3hmp  (cytoplasm)
   Genes: BG11949 and BG11950

6. valine dehydrogenase (VALDHr), EC 1.4.1.23, 1.4.1.9
   h2o + nad + val-L ⇌ 3mob + h + nadh + nh4  (cytoplasm)
   Genes: BG11723

7. valine transaminase (VALTA), EC 2.6.1.42, 2.6.1.6
   akg + val-L ⇌ 3mob + glu-L  (cytoplasm)
   Genes: BG10546 or BG12749

8. isoleucine transaminase (ILETA), EC 2.6.1.42
   akg + ile-L ⇌ 3mop + glu-L  (cytoplasm)
   Genes: BG10546 or BG12749

9. leucine transaminase (LEUTA), EC 2.6.1.42, 2.6.1.6, 2.6.1.67
   akg + leu-L ⇌ 4mop + glu-L  (cytoplasm)
   Genes: BG12749 or BG10546

10. L-leucine dehydrogenase (LLEUDr), EC 1.4.1.9
   h2o + leu-L + nad ⇌ 4mop + h + nadh + nh4  (cytoplasm)
   Genes: BG11723

11. 2-oxoisovalerate dehydrogenase (acylating; 4-methyl-2-oxopentaoate) (OIVD1)
   4mop + coa + nad ⇌ co2 + ivcoa + nadh  (cytoplasm)
   Genes: BG10305 or BG10306 or BG10307 or BG11725

12. 3-isopropylmalate dehydrogenase (IPMD), EC 1.1.1.85
   3c2hmp + nad → 3c4mop + h + nadh  (cytoplasm)
   Genes: BG10675

13. 2-Oxo-4-methyl-3-carboxypentanoate decarboxylation (OMCDC), EC 1.1.1.85
   3c4mop + h → 4mop + co2  (cytoplasm)

14. 3-isopropylmalate dehydratase (IPPMIa), EC 4.2.1.33
   3c2hmp ⇌ 2ippm + h2o  (cytoplasm)
   Genes: BG11949 and BG11950

15. methylmalonate-semialdehyde dehydrogenase (MMSAD1), EC 1.2.1.27
   2mop + coa + nad → co2 + nadh + ppcoa  (cytoplasm)
   Genes: BG11117

16. L-threonine deaminase (THRD_L), EC 4.3.1.19
   thr-L → 2obut + nh4  (cytoplasm)
   Genes: BG10673

17. 2-aceto-2-hydroxybutanoate synthase (ACHBS), EC 2.2.1.6
   2obut + h + pyr → 2ahbut + co2  (cytoplasm)
   Genes: (BG10671 and BG10670) or BG10471

18. ketol-acid reductoisomerase (2-Acetolactate) (KARA2), EC 1.1.1.86
   2ahbut + h + nadph ⇌ 23dhmp + nadp  (cytoplasm)
   Genes: BG10672

19. Dihydroxy-acid dehydratase (2,3-dihydroxy-3-methylpentanoate) (DHAD2), EC 4.2.1.9
   23dhmp → 3mop + h2o  (cytoplasm)
   Genes: BG11532

20. 3-oxoacid CoA-transferase (Succinyl-CoA: acetoacetate) (OCOAT1r)
   acac + succoa ⇌ aacoa + succ  (cytoplasm)
   Genes: BG11154 and BG11153

Genes: BG10471, BG10671, BG10670, BG11532, BG10546, BG12749, BG10675, BG11949, BG11950, BG11948, BG10672, BG11723, BG11117, BG10673, BG11154, BG11153, BG10305, BG10306, BG10307, BG11725